filtered-Reactions.tbl (DriesClose/Validation-PaRMMoSaHN): (5Z)-dodecenoate biosynthesis I
Organism: an organism or community that the file does not name
45 reactions and 6 genes.

1. Dodecanoyl-[acyl-carrier protein]:malonyl-CoA C-acyltransferase(decarboxylating, oxoacyl- and enoyl-reducing), EC 1.3.1.9
   H+ + NADH + (2E)-Dodecenoyl-[acp] → NAD + Dodecanoyl-ACP  (cytosol)
   Genes: MAHDIM_03195 or MAHDIM_04390
   KEGG R04724; MetaNetX MNXR109080

2. dodecanoyl-[acyl-carrier-protein]:malonyl-[acyl-carrier-protein] C-acyltransferase (decarboxylating), EC 2.3.1.180
   H+ + Dodecanoyl-ACP + Malonyl-acyl-carrierprotein- → CO2 + 3-oxotetradecanoyl-acp + ACP  (cytosol)
   Genes: MAHDIM_04390 or MAHDIM_04605 or MAHDIM_04625
   KEGG R04726; MetaNetX MNXR109082

3. (3R)-3-Hydroxybutanoyl-[acyl-carrier-protein] hydro-lyase, EC 4.2.1.59, 4.2.1.58, 4.2.1.60, 4.2.1.61
   (R)-3-Hydroxybutanoyl-[acyl-carrier protein] → H2O + But-2-enoyl-[acyl-carrier protein]  (cytosol)
   Genes: MAHDIM_03190 or MAHDIM_04635
   KEGG R04428; MetaNetX MNXR94886

4. Butyryl-[acyl-carrier protein]:malonyl-CoA C-acyltransferase(decarboxylating, oxoacyl- and enoyl-reducing), EC 1.3.1.9
   H+ + NADH + But-2-enoyl-[acyl-carrier protein] → NAD + Butyryl-ACP  (cytosol)
   Genes: MAHDIM_03195 or MAHDIM_04390
   KEGG R04429; MetaNetX MNXR108883

5. butyryl-[acyl-carrier protein]:malonyl-[acyl-carrier-protein] C-acyltransferase (decarboxylating), EC 2.3.1.180
   H+ + Butyryl-ACP + Malonyl-acyl-carrierprotein- → CO2 + 3-Oxohexanoyl-[acp] + ACP  (cytosol)
   Genes: MAHDIM_04390 or MAHDIM_04605 or MAHDIM_04625
   KEGG R04952; MetaNetX MNXR109245

6. 3-hydroxyacyl-[acyl-carrier-protein] dehydratase (n-C4:0), EC 4.2.1.59, 4.2.1.58, 4.2.1.60, 4.2.1.61
   (R)-3-Hydroxyacyl-[acyl-carrier protein] ⇌ H2O + But-2-enoyl-[acyl-carrier protein]  (cytosol)
   Genes: MAHDIM_03190 or MAHDIM_04635

7. (3R)-3-Hydroxybutanoyl-[acyl-carrier-protein] hydro-lyase, EC 4.2.1.59, 4.2.1.58, 4.2.1.60, 4.2.1.61
   D-3-Hydroxyhexanoyl-[acp] ⇌ H2O + (2E)-Hexenoyl-[acp]  (cytosol)
   Genes: MAHDIM_03190 or MAHDIM_04390 or MAHDIM_04635
   KEGG R04954; MetaNetX MNXR94887

8. Hexanoyl-[acyl-carrier protein]:malonyl-CoA C-acyltransferase(decarboxylating, oxoacyl- and enoyl-reducing), EC 1.3.1.9
   H+ + NADH + (2E)-Hexenoyl-[acp] → NAD + Hexanoyl-ACP  (cytosol)
   Genes: MAHDIM_03195 or MAHDIM_04390
   KEGG R04955; MetaNetX MNXR109246

9. hexanoyl-[acyl-carrier protein]:malonyl-[acyl-carrier-protein] C-acyltransferase (decarboxylating), EC 2.3.1.180
   H+ + Hexanoyl-ACP + Malonyl-acyl-carrierprotein- → CO2 + 3-oxooctanoyl-acp + ACP  (cytosol)
   Genes: MAHDIM_04390 or MAHDIM_04605 or MAHDIM_04625
   KEGG R04957; MetaNetX MNXR109248

10. (3R)-3-Hydroxypalmitoyl-[acyl-carrier-protein] hydro-lyase, EC 4.2.1.59, 4.2.1.58, 4.2.1.60, 4.2.1.61
   R-3-hydroxypalmitoyl-acyl-carrierprotein- ⇌ H2O + (2E)-Hexadecenoyl-[acp]  (cytosol)
   Genes: MAHDIM_03190 or MAHDIM_04390 or MAHDIM_04635
   KEGG R04544; MetaNetX MNXR94881

11. Hexadecanoyl-[acyl-carrier protein]:malonyl-CoA C-acyltransferase(decarboxylating, oxoacyl- and enoyl-reducing), EC 1.3.1.9
   H+ + NADH + (2E)-Hexadecenoyl-[acp] → NAD + hexadecanoyl-acp  (cytosol)
   Genes: MAHDIM_03195 or MAHDIM_04390
   KEGG R04969; MetaNetX MNXR109258

12. trans hexadecenoyl-[acp] reductase, EC 1.3.1.9
   H+ + NADH + (2E)-Hexadecenoyl-[acp] → NAD + Palmitoyl-ACP  (cytosol)
   Genes: MAHDIM_03195

13. 3-oxoacyl-[acyl-carrier-protein] synthase (n-C18:0), EC 2.3.1.179, 2.3.1.41
   H+ + Malonyl-acyl-carrierprotein- + Palmitoyl-ACP → CO2 + ACP + 3-Oxooctadecanoyl-[acyl-carrier protein]  (cytosol)
   Genes: MAHDIM_04625

14. (3R)-3-Hydroxybutanoyl-[acyl-carrier-protein] hydro-lyase, EC 4.2.1.59, 4.2.1.58, 4.2.1.60, 4.2.1.61
   (R)-3-Hydroxydecanoyl-[acyl-carrier protein] ⇌ H2O + (2E)-Decenoyl-[acp]  (cytosol)
   Genes: MAHDIM_03190 or MAHDIM_04390 or MAHDIM_04635
   KEGG R04535; MetaNetX MNXR94876

15. Decanoyl-[acyl-carrier protein]:malonyl-CoA C-acyltransferase(decarboxylating, oxoacyl- and enoyl-reducing), EC 1.3.1.9
   H+ + NADH + (2E)-Decenoyl-[acp] → NAD + Decanoyl-ACP  (cytosol)
   Genes: MAHDIM_03195 or MAHDIM_04390
   KEGG R04961; MetaNetX MNXR109252

16. Decanoyl-[acyl-carrier protein]:malonyl-[acyl-carrier-protein] C-acyltransferase (decarboxylating), EC 2.3.1.180
   H+ + Decanoyl-ACP + Malonyl-acyl-carrierprotein- → CO2 + 3-oxododecanoyl-acp + ACP  (cytosol)
   Genes: MAHDIM_04390 or MAHDIM_04605 or MAHDIM_04625
   KEGG R04963; MetaNetX MNXR109254

17. (3R)-3-Hydroxybutanoyl-[acyl-carrier-protein] hydro-lyase, EC 4.2.1.59, 4.2.1.58, 4.2.1.60, 4.2.1.61
   (R)-3-Hydroxyoctanoyl-[acyl-carrier protein] → H2O + (2E)-Octenoyl-[acp]  (cytosol)
   Genes: MAHDIM_03190 or MAHDIM_04390 or MAHDIM_04635
   KEGG R04537; MetaNetX MNXR94888

18. Octanoyl-[acyl-carrier protein]:malonyl-CoA C-acyltransferase(decarboxylating, oxoacyl- and enoyl-reducing), EC 1.3.1.9
   H+ + NADH + (2E)-Octenoyl-[acp] → NAD + Octanoyl-ACP  (cytosol)
   Genes: MAHDIM_03195 or MAHDIM_04390
   KEGG R04958; MetaNetX MNXR109249

19. Octanoyl-[acyl-carrier protein]:malonyl-[acyl-carrier-protein] C-acyltransferase (decarboxylating), EC 2.3.1.180
   H+ + Octanoyl-ACP + Malonyl-acyl-carrierprotein- → CO2 + 3-oxodecanoyl-acp + ACP  (cytosol)
   Genes: MAHDIM_04390 or MAHDIM_04605 or MAHDIM_04625
   KEGG R04960; MetaNetX MNXR109251

20. (3R)-3-Hydroxypalmitoyl-[acyl-carrier-protein] hydro-lyase, EC 4.2.1.59, 4.2.1.58, 4.2.1.60, 4.2.1.61
   HMA ⇌ H2O + (2E)-Tetradecenoyl-[acp]  (cytosol)
   Genes: MAHDIM_03190 or MAHDIM_04390 or MAHDIM_04635
   KEGG R04568; MetaNetX MNXR94879

21. Tetradecanoyl-[acyl-carrier protein]:malonyl-CoA C-acyltransferase(decarboxylating, oxoacyl- and enoyl-reducing), EC 1.3.1.9
   H+ + NADH + (2E)-Tetradecenoyl-[acp] → NAD + Myristoyl-ACP  (cytosol)
   Genes: MAHDIM_03195 or MAHDIM_04390
   KEGG R04966; MetaNetX MNXR109255

22. Tetradecanoyl-[acyl-carrier protein]:malonyl-[acyl-carrier-protein] C-acyltransferase (decarboxylating), EC 2.3.1.180
   H+ + Myristoyl-ACP + Malonyl-acyl-carrierprotein- → CO2 + 3-oxohexadecanoyl-acp + ACP  (cytosol)
   Genes: MAHDIM_04390 or MAHDIM_04605 or MAHDIM_04625
   KEGG R04968; MetaNetX MNXR109257

23. acyl-[acyl-carrier-protein]:NAD+ oxidoreductase, EC 1.3.1.9
   H+ + NADH + trans-2,3-Dehydroacyl-[acyl-carrier protein] → NAD + Acyl-[acyl-carrier protein]  (cytosol)
   Genes: MAHDIM_03195
   KEGG R01403; MetaNetX MNXR106970

24. (3R)-3-Hydroxypalmitoyl-[acyl-carrier protein] hydro-lyase, EC 4.2.1.59, 4.2.1.58, 4.2.1.60, 4.2.1.61
   R-3-hydroxypalmitoyl-acyl-carrierprotein- ⇌ H2O + 2-Hexadecenoyl-[acyl-carrier protein]  (cytosol)
   Genes: MAHDIM_03190 or MAHDIM_04635

25. rxn07579, EC 1.3.1.9
   H+ + NADH + (2E)-Octadecenoyl-[acp] → NAD + Stearoyl-[acyl-carrier protein]  (cytosol)
   Genes: MAHDIM_03195
   KEGG R07765; MetaNetX MNXR111353

26. 3-hydroxyacyl-[acyl-carrier-protein] dehydratase (n-C12:1), EC 4.2.1.59, 4.2.1.58, 4.2.1.60, 4.2.1.61
   (R)-3-hydroxy-cis-dodec-5-enoyl-[acyl-carrier protein] → H2O + trans-3-cis-5-dodecenoyl-[acyl-carrier protein]  (cytosol)
   Genes: MAHDIM_03190 or MAHDIM_04635

27. enoyl-[acyl-carrier-protein] reductase (NADH) (n-C12:1), EC 1.3.1.9
   H+ + NADH + trans-3-cis-5-dodecenoyl-[acyl-carrier protein] ⇌ NAD + cis-dodec-5-enoyl-[acyl-carrier protein]  (cytosol)
   Genes: MAHDIM_03195

28. 3-oxoacyl-[acyl-carrier-protein] synthase (n-C14:1), EC 2.3.1.179, 2.3.1.41
   H+ + Malonyl-acyl-carrierprotein- + cis-dodec-5-enoyl-[acyl-carrier protein] → CO2 + ACP + 3-oxo-cis-myristol-7-eoyl-[acyl-carrier protein]  (cytosol)
   Genes: MAHDIM_04625

29. 3-hydroxyacyl-[acyl-carrier-protein] dehydratase (n-C14:1), EC 4.2.1.59, 4.2.1.58, 4.2.1.60, 4.2.1.61
   (R)-3-hydroxy-cis-myristol-7-eoyl-[acyl-carrier protein] → H2O + trans-3-cis-7-myristoleoyl-[acyl-carrier protein]  (cytosol)
   Genes: MAHDIM_03190 or MAHDIM_04635

30. enoyl-[acyl-carrier-protein] reductase (NADH) (n-C14:1), EC 1.3.1.9
   H+ + NADH + trans-3-cis-7-myristoleoyl-[acyl-carrier protein] ⇌ NAD + Tetradecenoyl-ACP  (cytosol)
   Genes: MAHDIM_03195

31. 3-oxoacyl-[acyl-carrier-protein] synthase (n-C16:1), EC 2.3.1.179, 2.3.1.41
   H+ + Malonyl-acyl-carrierprotein- + Tetradecenoyl-ACP → CO2 + ACP + 3-oxo-cis-palm-9-eoyl-[acyl-carrier protein]  (cytosol)
   Genes: MAHDIM_04625

32. 3-hydroxyacyl-[acyl-carrier-protein] dehydratase (n-C16:1), EC 4.2.1.59, 4.2.1.58, 4.2.1.60, 4.2.1.61
   (R)-3-hydroxy-cis-palm-9-eoyl-[acyl-carrier protein] → H2O + trans-3-cis-9-palmitoleoyl-[acyl-carrier protein]  (cytosol)
   Genes: MAHDIM_03190 or MAHDIM_04635

33. enoyl-[acyl-carrier-protein] reductase (NADH) (n-C16:1), EC 1.3.1.9
   H+ + NADH + trans-3-cis-9-palmitoleoyl-[acyl-carrier protein] ⇌ NAD + Hexadecenoyl-ACP  (cytosol)
   Genes: MAHDIM_03195

34. 3-oxoacyl-[acyl-carrier-protein] synthase (n-C18:1), EC 2.3.1.179, 2.3.1.41
   H+ + Malonyl-acyl-carrierprotein- + Hexadecenoyl-ACP → CO2 + ACP + 3-oxo-cis-vacc-11-enoyl-[acyl-carrier protein]  (cytosol)
   Genes: MAHDIM_04625

35. 3-hydroxyacyl-[acyl-carrier-protein] dehydratase (n-C18:0), EC 4.2.1.59, 4.2.1.58, 4.2.1.60, 4.2.1.61
   R-3-Hydroxyoctadecanoyl-acyl-carrierprotein- → H2O + trans-octadec-2-enoyl-[acyl-carrier protein]  (cytosol)
   Genes: MAHDIM_03190 or MAHDIM_04635
   KEGG R07764; MetaNetX MNXR94883

36. 3-hydroxyacyl-[acyl-carrier-protein] dehydratase (n-C18:1), EC 4.2.1.59, 4.2.1.58, 4.2.1.60, 4.2.1.61
   (R)-3-hydroxy-cis-vacc-11-enoyl-[acyl-carrier protein] → H2O + trans-3-cis-11-vacceoyl-[acyl-carrier protein]  (cytosol)
   Genes: MAHDIM_03190 or MAHDIM_04635

37. enoyl-[acyl-carrier-protein] reductase (NADH) (n-C18:1), EC 1.3.1.9
   H+ + NADH + trans-3-cis-11-vacceoyl-[acyl-carrier protein] ⇌ NAD + Octadecenoyl-ACP  (cytosol)
   Genes: MAHDIM_03195

38. 3-oxoacyl-[acyl-carrier-protein] synthase (n-C12:1), EC 2.3.1.179, 2.3.1.41
   H+ + Malonyl-acyl-carrierprotein- + cis-dec-3-enoyl-[acyl-carrier protein] → CO2 + ACP + 3-oxo-cis-dodec-5-enoyl-[acyl-carrier protein]  (cytosol)
   Genes: MAHDIM_04625

39. b-ketoacyl synthetase (Iso-C14:0), EC 2.3.1.179, 2.3.1.41
   12 H+ + 8 NADPH + 4 Malonyl-acyl-carrierprotein- + Iso-C6:0 ACP → 4 H2O + 4 CO2 + 8 NADP + 4 ACP + Iso-C14:0 ACP  (cytosol)
   Genes: MAHDIM_04625

40. b-ketoacyl synthetase (Iso-C15:0), EC 2.3.1.179, 2.3.1.41
   12 H+ + 8 NADPH + 4 Malonyl-acyl-carrierprotein- + Iso-C7:0 ACP → 4 H2O + 4 CO2 + 8 NADP + 4 ACP + iso-C15:0 ACP  (cytosol)
   Genes: MAHDIM_04625

41. b-ketoacyl synthetase (C15:0), EC 2.3.1.179, 2.3.1.41
   15 H+ + 10 NADPH + 5 Malonyl-acyl-carrierprotein- + Fatty Acid (n-C5:0 ACP) → 5 H2O + 5 CO2 + 10 NADP + 5 ACP + pentadecanoyl-ACP (n-C15:0ACP)  (cytosol)
   Genes: MAHDIM_04625

42. b-ketoacyl synthetase (Iso-C16:0), EC 2.3.1.179, 2.3.1.41
   15 H+ + 10 NADPH + 5 Malonyl-acyl-carrierprotein- + Iso-C6:0 ACP → 5 H2O + 5 CO2 + 10 NADP + 5 ACP + Iso-C16:0 ACP  (cytosol)
   Genes: MAHDIM_04625

43. b-ketoacyl synthetase (C17:0), EC 2.3.1.179, 2.3.1.41
   18 H+ + 12 NADPH + 6 Malonyl-acyl-carrierprotein- + Fatty Acid (n-C5:0 ACP) → 6 H2O + 6 CO2 + 12 NADP + 6 ACP + heptadecanoyl-ACP (n-C17:0ACP)  (cytosol)
   Genes: MAHDIM_04625

44. MALONYL-ACPDECARBOX-RXN, EC 2.3.1.179, 2.3.1.41
   H+ + Malonyl-acyl-carrierprotein- → CO2 + Acetyl-ACP  (cytosol)
   Genes: MAHDIM_04625

45. Acyl-[acyl-carrier-protein]:malonyl-[acyl-carrier-protein] C-acyltransferase (decarboxylating), EC 2.3.1.180
   H+ + Malonyl-acyl-carrierprotein- + Acetyl-ACP → CO2 + Acetoacetyl-ACP + ACP  (cytosol)
   Genes: MAHDIM_04390 or MAHDIM_04605 or MAHDIM_04625
   KEGG R04355; MetaNetX MNXR100912